sve_target_model_sco (kaist-sbml/gem): Pentose and glucuronate interconversions
Organism: an organism or community that the file does not name
5 reactions and 4 genes.

1. L-ribulose-5-phosphate 4-epimerase (R05850)
   D-Xylulose 5-phosphate <-> L-ribulose 5-phosphate(2-)  (cytoplasm)
   Genes: SVEN_RS33335

2. ATP:L-ribulose 5-phosphotransferase (R02439)
   L-ribulose 5-phosphate(2-) + ADP + H+ <-> L-ribulose + ATP  (cytoplasm)
   Genes: SVEN_RS33325

3. L-Arabinose aldose-ketose-isomerase (R01761)
   L-ribulose <-> L-Arabinose  (cytoplasm)
   Genes: SVEN_RS33330

4. 2,5-dioxopentanoate:NADP+ 5-oxidoreductase (R00264)
   H2O + NADP+ + 2,5-Dioxopentanoate <-> NADPH + 2-Oxoglutarate + 2 H+  (cytoplasm)
   Genes: SVEN_RS17835

5. ATP:D-ribulose 5-phosphotransferase (R01526)
   ADP + H+ + D-Ribulose 5-phosphate <-> D-ribulose + ATP  (cytoplasm)
   Genes: SVEN_RS33325

Genes: SVEN_RS33330, SVEN_RS33325, SVEN_RS33335, SVEN_RS17835